One subsystem of 1207470.4 (emmamglass/Bacterial_Pathogens_GENRE_Database), a genome-scale metabolic model of Streptococcus pyogenes M1 476: 7 reactions and 18 genes.
The model file names no subsystems; reactions are grouped by the subsystem or pathway that their identifiers have in BiGG, VMH, KEGG or MetaCyc, so a group may be only a fragment of its pathway.
Gene identifiers with a prefix, such as spy:SPy_0288, appear to be sequence matches in KEGG and can belong to other species.

- Selenocysteine + AH2 ⇌ Selenide + L-Alanine + A in the cytosol. CHLREDRAFT_179884 aminotransferase-like protein [SP:A8JGE3_CHLRE] (EC 4.4.1.16), encoded by spy:SPy_0288 or rvi:RVIR1_05940 or cuj:CUL131002_1183c.
- Selenite + 3 NADPH + 4 H+ ⇌ 3 H2O + 3 NADP + Selenide in the cytosol. Hydrogen selenide:NADP+ oxidoreductase (EC 1.8.1.-, 1.8.1.9), encoded by spz:M5005_Spy1360 or taci:TDSAC_0959 or bprc:D521_1445 or sphz:E3D81_00260 or mhad:B586_16720.
- Selenate + ATP ⇌ PPi + Adenylylselenate in the cytosol. ATP:selenate adenylyltransferase (EC 2.7.7.4), encoded by bvl:BF3285c1_0489 or gur:Gura_3828 or fer:FNB15_04195 or gao:A2G06_08380 or rpe:RPE_1761.
- Selenocystathionine + H2O ⇌ Selenohomocysteine + NH3 + Pyruvate in the cytosol. Selenocystathionine L-homocysteine-lyase (deaminating) (EC 4.4.1.8), encoded by spym:M1GAS476_0186 or spi:MGAS10750_Spy0152 or fia:NA23_01565.
- 5-Methyltetrahydropteroyltri-L-glutamate + Selenohomocysteine ⇌ Tetrahydropteroyltri-L-glutamate + Selenomethionine in the cytosol. 5-methyltetrahydropteroyltri-L-glutamate:L-selenohomocysteine Se-methyltransferase (EC 2.1.1.13, 2.1.1.14), encoded by daa:AKL17_2636.
- ATP + 2 H+ + Selenomethionine + tRNA(Met) ⇌ Selenomethionyl-tRNA(Met) + PPi + AMP in the cytosol. Selenomethionine:tRNAMet ligase (AMP-forming) (EC 6.1.1.10), encoded by spy:SPy_0422.
- Methylselenic acid + 2 NADPH + 3 H+ ⇌ Methaneselenol + 2 H2O + 2 NADP in the cytosol. methaneselenol:NADP+ oxidoreductase (EC 1.8.1.9), encoded by spz:M5005_Spy1360 or taci:TDSAC_0959 or bprc:D521_1445 or sphz:E3D81_00260 or mhad:B586_16720.

Subsystem: Selenocompound metabolism